One subsystem of AGORA2 Bacillus cereus m1550, a genome-scale metabolic model of Bacillus cereus m1550, version 2.01: 12 reactions and 15 genes.

1. acyl-carrier protein synthase, EC 2.7.8.7
   apoprotein + CoA → acyl carrier protein + H+ + adenosine 3,5-bismonophosphate(4-)  (cytosol)
   Genes: BCERE0011_RS01180

2. ATP:Pantothenate 4-Phosphotransferase, EC 2.7.1.33
   ATP + pantetheine ⇌ ADP + H+ + Pantetheine 4-phosphate  (cytosol)
   Genes: 526969.3.2652_8.peg or 526969.3.526_9.peg

3. Phosphopantetheine Adenylyltransferase (Ec 2.7.7.3)
   ATP + H+ + Pantetheine 4-phosphate → Dephospho-CoA + Diphosphate  (cytosol)
   Genes: 526969.3.25_16.peg or 526969.3.3709_15.peg

4. Dephospho Coenzyme A Kinase, EC 2.7.1.24
   ATP + Dephospho-CoA → ADP + CoA + H+  (cytosol)
   Genes: 526969.3.4445_12.peg

5. 2 dehydropantoate formaldehyde lyase 3 methyl 2 oxobutanoate forming
   2-Dehydropantoate ⇌ 3-methyl-2-oxobutanoate + formaldehyde  (cytosol)
   Genes: BCERE0011_RS01850

6. 3-methyl-2-oxobutanoate hydroxymethyltransferase, EC 2.1.2.11
   3-methyl-2-oxobutanoate + H2O + 5,10-Methylenetetrahydrofolate → 2-Dehydropantoate + 5,6,7,8-Tetrahydrofolate  (cytosol)
   Genes: 526969.3.1256.peg

7. 2-dehydropantoate 2-reductase, EC 1.1.1.169
   2-Dehydropantoate + H+ + NADPH → NADP+ + (R)-Pantoate  (cytosol)
   Genes: 526969.3.1656.peg or 526969.3.3718.peg

8. pantothenate synthase, EC 6.3.2.1
   beta-alanine + ATP + (R)-Pantoate → AMP + H+ + (R)-Pantothenate + Diphosphate  (cytosol)
   Genes: 526969.3.1257.peg

9. Pantothenate Kinase, EC 2.7.1.33
   ATP + (R)-Pantothenate → D-4-Phosphopantothenate + ADP + H+  (cytosol)
   Genes: 526969.3.2652_8.peg or 526969.3.526_9.peg

10. Phosphopantothenate-Cysteine Ligase, EC 6.3.2.-, 6.3.2.5
   D-4-Phosphopantothenate + ATP + L-cysteine → N-((R)-4-Phosphopantothenoyl)-L-cysteine + AMP + H+ + Diphosphate  (cytosol)
   Genes: BCERE0011_RS13795 or BCERE0011_RS18315

11. Phosphopantothenoylcysteine Decarboxylase, EC 4.1.1.36
   N-((R)-4-Phosphopantothenoyl)-L-cysteine + H+ → CO2 + Pantetheine 4-phosphate  (cytosol)
   Genes: 526969.3.3609.peg

12. (R)-4-Phosphopantothenate:L-Cysteine Ligase Ec:6.3.2.5
   D-4-Phosphopantothenate + CTP + L-cysteine → N-((R)-4-Phosphopantothenoyl)-L-cysteine + CMP + H+ + Diphosphate  (cytosol)
   Genes: 526969.3.2677.peg or 526969.3.3609.peg

Subsystem: CoA synthesis